One subsystem of AGORA2 Escherichia coli SWW33, a genome-scale metabolic model of Escherichia coli SWW33, version 2.01: 4 reactions and 4 genes.

reaction | equation | compartment | EC | gene rule | PMID
Carnityl-CoA dehydratse | L-Carnitinyl-CoA <-> crotonobetainyl-CoA + Water | cytosol | 4.2.1.149 | C827_RS02330 | -
2,3-dihydroxybenzoate adenylate synthase | 2,3-Dihydroxybenzoate + ATP + proton -> (2,3-Dihydroxybenzoyl)adenylate + Diphosphate | cytosol | 2.7.7.58 | C827_RS20495 | -
NADPH protein-disulfide oxidoreductase | Nicotinamide adenine dinucleotide phosphate + Protein dithiol <-> proton + Nicotinamide adenine dinucleotide phosphate - reduced + Protein disulfide | cytosol | - | C827_RS04095 | -
Peptide-methionine thioredoxin-disulfide S-oxidoreductase | Water + Peptide-L-methionine + Oxidized thioredoxin <-> Peptide-L-methionine (R)-S-oxide + Reduced thioredoxin | cytosol | - | C827_RS15390 | -

Genes: C827_RS02330, C827_RS20495, C827_RS04095, C827_RS15390

Subsystem: Others